Methane metabolism in Mycobacterium smegmatis (strain ATCC 700084 / mc(2)155)
Subsystem of Path2Models BMID000000141548, a genome-scale metabolic model of Mycobacterium smegmatis (strain ATCC 700084 / mc(2)155). It holds 35 reactions and 77 genes.
The model assigns no subsystems; reactions are grouped by the KEGG pathway of their KEGG reaction, so a group may be only a fragment of its pathway. Arrows are two-way because the pipeline did not curate directions.

1. D-fructose-1,6-bisphosphate D-glyceraldehyde-3-phosphate-lyase (glycerone-phosphate-forming) (MNXR2184_i), EC 4.1.2.13
   D-fructofuranose 1,6-bisphosphate(4-) <-> D-glyceraldehyde 3-phosphate + glycerone phosphate  (intracellular)
   Genes: MSMEG_0752 or MSMEG_3507

2. ATP:glycerone phosphotransferase (MNXR1537_i), EC 2.7.1.29
   H(+) + ADP + glycerone phosphate <-> ATP + glycerone  (intracellular)
   Genes: MSMEG_2122 or MSMEG_2123 or MSMEG_3271 or MSMEG_6788

3. ATP:D-fructose-6-phosphate 1-phosphotransferase (MNXR39694_i), EC 2.7.1.11
   H(+) + D-fructofuranose 1,6-bisphosphate(4-) + ADP <-> ATP + beta-D-fructofuranose 6-phosphate(2-)  (intracellular)
   Genes: MSMEG_2366 or MSMEG_3947 or MSMEG_5239

4. D-Fructose-1,6-bisphosphate 1-phosphohydrolase (MNXR39683_i), EC 3.1.3.11
   H2O + D-fructofuranose 1,6-bisphosphate(4-) <-> beta-D-fructofuranose 6-phosphate(2-) + phosphate  (intracellular)
   Genes: MSMEG_5239 or MSMEG_2366 or MSMEG_3947

5. 3-Phosphoserine:2-oxoglutarate aminotransferase (MNXR32268_i), EC 2.6.1.52
   2-oxoglutarate + O-phospho-L-serine <-> 3-phospho-hydroxypyruvate + L-glutamate  (intracellular)
   Genes: MSMEG_5684

6. 3-Phospho-D-glycerate:NAD+ 2-oxidoreductase (MNXR4184_i), EC 1.1.1.95
   H(+) + NADH(2-) + 3-phospho-hydroxypyruvate <-> 3-phospho-D-glycerate + NAD(+)  (intracellular)
   Genes: MSMEG_2378

7. 2-Phospho-D-glycerate 2,3-phosphomutase (MNXR4195_i), EC 5.4.2.1, 5.4.2.4
   3-phospho-D-glycerate <-> 2-phospho-D-glycerate  (intracellular)
   Genes: MSMEG_0935 or MSMEG_1926 or MSMEG_4305 or MSMEG_4579 or MSMEG_6338 or MSMEG_6416

8. 2-phospho-D-glycerate hydro-lyase (phosphoenolpyruvate-forming) (MNXR1898_i), EC 4.2.1.11
   H2O + phosphoenolpyruvate <-> 2-phospho-D-glycerate  (intracellular)
   Genes: MSMEG_5415

9. Formate:NAD+ oxidoreductase (MNXR2200_i), EC 1.2.1.2
   formate + NAD(+) <-> NADH(2-) + CO(2)  (intracellular)
   Genes: MSMEG_0159 or MSMEG_0160 or MSMEG_0161 or MSMEG_0162 or MSMEG_1847 or MSMEG_3521

10. phosphate:oxaloacetate carboxy-lyase (adding phosphate;phosphoenolpyruvate-forming) (MNXR4381_i), EC 4.1.1.31
   H(+) + oxaloacetate + phosphate <-> CO(2) + H2O + phosphoenolpyruvate  (intracellular)
   Genes: MSMEG_3097 or MSMEG_0255

11. carbon-monoxide,water:ferredoxin oxidoreductase (MNXR8397_i), EC 1.2.7.4
   CO(2) + reduced ferredoxin <-> oxidized ferredoxin + H2O + carbon monoxide(1+)  (intracellular)
   Genes: MSMEG_0744 or MSMEG_0745 or MSMEG_0746 or MSMEG_5880 or MSMEG_5882

12. carbon monoxide dehydrogenase/acetyl-CoA synthase (CODH/ACS) (MNXR18594_i), EC 1.2.7.4, 1.2.99.2, 2.1.1.245, 2.3.1.-, 2.3.1.169
   H(+) + acetyl-CoA(4-) + 5,6,7,8-tetrahydromethanopterin(3-) <-> CoA + 5-methyl-5,6,7,8-tetrahydromethanopterin + carbon monoxide(1+)  (intracellular)
   Genes: MSMEG_0744 or MSMEG_0745 or MSMEG_0746 or MSMEG_5880 or MSMEG_5882

13. 5,10-Methylenetetrahydromethanopterin:coenzyme-F420 oxidoreductase (MNXR6987_i), EC 1.5.99.11
   H(+) + reduced coenzyme F420 + 5,10-methylenetetrahydromethanopterin(3-) <-> H(+) + 5-methyl-5,6,7,8-tetrahydromethanopterin + coenzyme gamma-F420-2(4-)  (intracellular)
   Genes: MSMEG_2103 or MSMEG_2456 or MSMEG_3445

14. L-glutamate:coenzyme F420-1 ligase (GDP-forming) (MNXR55557_i), EC 6.3.2.34
   H(+) + coenzyme F420-1(3-) + GTP + L-glutamate <-> H(+) + GDP(2-) + coenzyme gamma-F420-2(4-) + phosphate  (intracellular)
   Genes: MSMEG_1829

15. L-glutamate:coenzyme F420-0 ligase (GDP-forming) (MNXR55556_i), EC 6.3.2.31
   H(+) + F420-0(2-) + GTP + L-glutamate <-> H(+) + coenzyme F420-1(3-) + GDP(2-) + phosphate  (intracellular)
   Genes: MSMEG_1829

16. pyruvate:ferredoxin 2-oxidoreductase (CoA-acetylating) (MNXR56605_i), EC 1.2.7.-, 1.2.7.1
   H(+) + CO(2) + reduced ferredoxin + acetyl-CoA(4-) <-> CoA + oxidized ferredoxin + pyruvate  (intracellular)
   Genes: MSMEG_0903 or MSMEG_1735 or MSMEG_2471 or MSMEG_4023 or MSMEG_4323 or MSMEG_4710 or MSMEG_4711 or MSMEG_4712

17. ATP:pyruvate,water phosphotransferase (MNXR4414_i), EC 2.7.9.2
   H2O + pyruvate + ATP <-> 2 H(+) + AMP + phosphoenolpyruvate + phosphate  (intracellular)
   Genes: MSMEG_3934 or MSMEG_0154 or MSMEG_3227

18. formate:NADP+ oxidoreductase (MNXR6148_i), EC 1.2.1.2, 1.2.1.43
   formate + NADP(+) <-> CO(2) + NADPH  (intracellular)
   Genes: MSMEG_0159 or MSMEG_0160 or MSMEG_0161 or MSMEG_0162 or MSMEG_1847 or MSMEG_3521

19. D-Glycerate:NAD+ 2-oxidoreductase (MNXR2769_i), EC 1.1.1.26, 1.1.1.29, 1.1.1.79, 1.1.1.81
   H(+) + NADH(2-) + 3-hydroxypyruvate <-> D-glycerate + NAD(+)  (intracellular)
   Genes: MSMEG_0604 or MSMEG_2529 or MSMEG_2550 or MSMEG_6299

20. S-(hydroxymethyl)glutathione dehydrogenase (MNXR2062_i), EC 1.-.-.-, 1.1.1.284
   H(+) + NADH(2-) + S-formylglutathionate(1-) <-> S-(hydroxymethyl)glutathione(1-) + NAD(+)  (intracellular)
   Genes: MSMEG_0217 or MSMEG_0671 or MSMEG_1138 or MSMEG_3388 or MSMEG_4167 or MSMEG_5866 or MSMEG_6616

21. Methane,NADH:oxygen oxidoreductase (hydroxylating) (MNXR6057_i), EC 1.14.13.25
   H(+) + NADH(2-) + dioxygen + methane <-> methanol + H2O + NAD(+)  (intracellular)
   Genes: MSMEG_1971

22. methanol:NAD+ oxidoreductase (MNXR640_i), EC 1.1.1.244
   H(+) + NADH(2-) + formaldehyde <-> methanol + NAD(+)  (intracellular)
   Genes: MSMEG_3461 or MSMEG_3486 or MSMEG_3708 or MSMEG_3729 or MSMEG_6232 or MSMEG_6384

23. Methanol:oxygen oxidereductase (MNXR10335_i), EC 1.1.3.13
   hydrogen peroxide + formaldehyde <-> methanol + dioxygen  (intracellular)
   Genes: MSMEG_3461 or MSMEG_3486 or MSMEG_3708 or MSMEG_3729 or MSMEG_6232 or MSMEG_6384

24. methanol:ferricytochrome-c oxidoreductase (MNXR14745_i), EC 1.1.2.7
   2 H(+) + 2 ferrocytochrome c + formaldehyde <-> methanol + 2 ferricytochrome c  (intracellular)
   Genes: MSMEG_3461 or MSMEG_3486 or MSMEG_3708 or MSMEG_3729 or MSMEG_6232 or MSMEG_6384

25. N,N,N-trimethylamine,NADPH:oxygen oxidoreductase (N-oxide-forming) (MNXR12687_i), EC 1.14.13.148, 1.14.13.8
   H2O + trimethylamine N-oxide + NADP(+) <-> trimethylamine + dioxygen + NADPH  (intracellular)
   Genes: MSMEG_2202

26. NADH:trimethylamine-N-oxide oxidoreductase (MNXR59372_i), EC 1.6.6.9
   H2O + trimethylamine + FAD <-> H(+) + FADH2 + trimethylamine N-oxide  (intracellular)
   Genes: MSMEG_2202

27. O-phospho-L-serine phosphohydrolase (MNXR4486_i), EC 3.1.3.2, 3.1.3.26, 3.1.3.3, 3.1.3.8
   H2O + O-phospho-L-serine <-> L-serine + phosphate  (intracellular)
   Genes: MSMEG_1041 or MSMEG_2321

28. 5,10-Methylenetetrahydrofolate:glycine hydroxymethyltransferase (MNXR2619_i), EC 2.1.2.1
   (6R)-5,10-methylenetetrahydrofolate + H2O + glycine <-> L-serine + (6S)-5,6,7,8-tetrahydrofolate  (intracellular)
   Genes: MSMEG_5249 or MSMEG_4278

29. 5,10-methylenetetrahydromethanopterin:glycine hydroxymethyltransferase (MNXR18595_i), EC 2.1.2.-, 2.1.2.1
   H2O + glycine + 5,10-methylenetetrahydromethanopterin(3-) <-> L-serine + 5,6,7,8-tetrahydromethanopterin(3-)  (intracellular)
   Genes: MSMEG_5249

30. L-Serine:glyoxylate aminotransferase (MNXR5465_i), EC 2.6.1.45
   L-serine + glyoxylate <-> glycine + 3-hydroxypyruvate  (intracellular)
   Genes: MSMEG_5249

31. acetyl-CoA:phosphate acetyltransferase (MNXR4502_i), EC 2.3.1.8
   CoA + acetyl phosphate(2-) <-> acetyl-CoA(4-) + phosphate  (intracellular)
   Genes: MSMEG_0783

32. Acetate:CoA ligase (AMP-forming) (MNXR453_i), EC 6.2.1.1
   diphosphate(3-) + AMP + acetyl-CoA(4-) <-> CoA + acetate + ATP  (intracellular)
   Genes: MSMEG_0718 or MSMEG_3986 or MSMEG_5650 or MSMEG_6179

33. ATP:acetate phosphotransferase (MNXR390_i), EC 2.7.2.1, 2.7.2.15
   acetyl phosphate(2-) + ADP <-> acetate + ATP  (intracellular)
   Genes: MSMEG_0784

34. (2S)-lactyl-2-diphospho-5'-guanosine:7,8-didemethyl-8-hydroxy-5-deazariboflavin lactylphosphotransferase (MNXR3262_i), EC 2.7.8.28
   H(+) + GMP(3-) + F420-0(2-) <-> 7,8-didemethyl-8-hydroxy-5-deazariboflavin + L-lactyl-2-diphospho-5'-guanosine  (intracellular)
   Genes: MSMEG_1830

35. GTP:2-phospho-L-lactate guanylyltransferase (MNXR3325_i), EC 2.7.7.68
   H(+) + (2S)-2-phospholactate + GTP <-> diphosphate(3-) + L-lactyl-2-diphospho-5'-guanosine  (intracellular)
   Genes: MSMEG_2392

Genes: MSMEG_0752, MSMEG_3507, MSMEG_5415, MSMEG_0935, MSMEG_1926, MSMEG_4305, MSMEG_4579, MSMEG_6338, MSMEG_6416, MSMEG_2366, MSMEG_3947, MSMEG_5239, MSMEG_0718, MSMEG_3986, MSMEG_5650, MSMEG_6179, MSMEG_2378, MSMEG_5684, MSMEG_1041, MSMEG_2321, MSMEG_5249, MSMEG_4278, MSMEG_0783, MSMEG_0784, MSMEG_2122, MSMEG_2123, MSMEG_3271, MSMEG_6788, MSMEG_3097, MSMEG_0255, MSMEG_3934, MSMEG_0154, MSMEG_3227, MSMEG_0159, MSMEG_0160, MSMEG_0161, MSMEG_0162, MSMEG_1847, MSMEG_3521, MSMEG_0604, MSMEG_2529, MSMEG_2550, MSMEG_6299, MSMEG_0744, MSMEG_0745, MSMEG_0746, MSMEG_5880, MSMEG_5882, MSMEG_0217, MSMEG_0671, MSMEG_1138, MSMEG_3388, MSMEG_4167, MSMEG_5866, MSMEG_6616, MSMEG_2202, MSMEG_2103, MSMEG_2456, MSMEG_3445, MSMEG_1971, MSMEG_1830, MSMEG_2392, MSMEG_1829, MSMEG_3461, MSMEG_3486, MSMEG_3708, MSMEG_3729, MSMEG_6232, MSMEG_6384, MSMEG_0903, MSMEG_1735, MSMEG_2471, MSMEG_4023, MSMEG_4323, MSMEG_4710, MSMEG_4711, MSMEG_4712